KBase model GCF_000331735.1: Transport
Organism: Myxococcus stipitatus DSM 14675
43 reactions and 43 genes.
The model file names no subsystems; reactions are grouped by the subsystem or pathway that their identifiers have in BiGG, VMH, KEGG or MetaCyc, so a group may be only a fragment of its pathway.

1. L-methionine R-oxide transport via ABC system
   H2O [cytosol] + ATP [cytosol] + L-methionine R-oxide [extracellular space] -> ADP [cytosol] + Phosphate [cytosol] + H+ [cytosol] + L-methionine R-oxide [cytosol]
   Genes: MYSTI_RS05065 and MYSTI_RS05060

2. Lead (Pb+2) ABC transporter
   H2O [cytosol] + ATP [cytosol] + Pb [cytosol] -> ADP [cytosol] + Phosphate [cytosol] + H+ [cytosol] + Pb [extracellular space]
   Genes: MYSTI_RS05155 and MYSTI_RS12110 and MYSTI_RS39035 and MYSTI_RS04960 and MYSTI_RS33505 and MYSTI_RS39020 and MYSTI_RS31720 and MYSTI_RS24250

3. oligopeptide-transporting ATPase, EC 3.6.3.23, 3.A.1.5.-
   H2O [cytosol] + ATP [cytosol] + L-alanylglycine [extracellular space] -> ADP [cytosol] + Phosphate [cytosol] + H+ [cytosol] + L-alanylglycine [cytosol]
   Genes: MYSTI_RS25350 or MYSTI_RS11390 or MYSTI_RS25355 or MYSTI_RS35050 or (MYSTI_RS28175 and MYSTI_RS11380)

4. Dipeptide transport via ABC system (ala-thr), EC 3.A.1.5.-
   H2O [cytosol] + ATP [cytosol] + ala-L-Thr-L [extracellular space] -> ADP [cytosol] + Phosphate [cytosol] + H+ [cytosol] + ala-L-Thr-L [cytosol]
   Genes: MYSTI_RS25350 or MYSTI_RS11390 or MYSTI_RS25355 or MYSTI_RS35050 or (MYSTI_RS28175 and MYSTI_RS11380)

5. phosphate ABC transporter permease protein
   PPi [cytosol] + H+ [cytosol] -> PPi [extracellular space] + H+ [extracellular space]
   Genes: MYSTI_RS12950

6. Dipeptide transport via ABC system (ala-glu), EC 3.A.1.5.-
   H2O [cytosol] + ATP [cytosol] + ala-L-glu-L [extracellular space] -> ADP [cytosol] + Phosphate [cytosol] + H+ [cytosol] + ala-L-glu-L [cytosol]
   Genes: MYSTI_RS25350 or MYSTI_RS11390 or MYSTI_RS25355 or MYSTI_RS35050 or (MYSTI_RS28175 and MYSTI_RS11380)

7. salicin transport via PEP:Pyr PTS
   Phosphoenolpyruvate [cytosol] + Salicin [extracellular space] <-> Pyruvate [cytosol] + Salicin-6P [cytosol]
   Genes: MYSTI_RS35970 and MYSTI_RS35435 and MYSTI_RS35430

8. glycerol-3-phosphate transport in via proton symport
   H+ [extracellular space] + Glycerol-3-phosphate [extracellular space] <-> H+ [cytosol] + Glycerol-3-phosphate [cytosol]
   Genes: MYSTI_RS15145

9. oligopeptide-transporting ATPase, EC 3.6.3.23, 3.A.1.5.-
   H2O [cytosol] + ATP [cytosol] + Cys-Gly [extracellular space] -> ADP [cytosol] + Phosphate [cytosol] + H+ [cytosol] + Cys-Gly [cytosol]
   Genes: MYSTI_RS25350 or MYSTI_RS11390 or MYSTI_RS25355 or MYSTI_RS35050 or (MYSTI_RS28175 and MYSTI_RS11380)

10. Ammonia transport via diffusion
   NH3 [extracellular space] <-> NH3 [cytosol]
   Genes: MYSTI_RS33450

11. oligopeptide-transporting ATPase, EC 3.6.3.23, 3.A.1.5.-
   H2O [cytosol] + ATP [cytosol] + Gly-Met [extracellular space] -> ADP [cytosol] + Phosphate [cytosol] + H+ [cytosol] + Gly-Met [cytosol]
   Genes: MYSTI_RS25350 or MYSTI_RS11390 or MYSTI_RS25355 or MYSTI_RS35050 or (MYSTI_RS28175 and MYSTI_RS11380)

12. cytochrome oxidase bo3 (ubiquinol-8: 2.5 protons)
   0.5 O2 [cytosol] + 2.5 H+ [cytosol] + Ubiquinol-8 [cytosol] -> H2O [cytosol] + 2.5 H+ [extracellular space] + Ubiquinone-8 [cytosol]
   Genes: (MYSTI_RS37290 and MYSTI_RS37285) or MYSTI_RS05550 or (MYSTI_RS10540 and MYSTI_RS12820)

13. oligopeptide-transporting ATPase, EC 3.6.3.23, 3.A.1.5.-
   H2O [cytosol] + ATP [cytosol] + ala-L-asp-L [extracellular space] -> ADP [cytosol] + Phosphate [cytosol] + H+ [cytosol] + ala-L-asp-L [cytosol]
   Genes: MYSTI_RS25350 or MYSTI_RS11390 or MYSTI_RS25355 or MYSTI_RS35050 or (MYSTI_RS28175 and MYSTI_RS11380)

14. Gly-Phe ABC transporters, EC 3.A.1.5.-
   H2O [cytosol] + ATP [cytosol] + Gly-Phe [extracellular space] -> ADP [cytosol] + Phosphate [cytosol] + H+ [cytosol] + Gly-Phe [cytosol]
   Genes: MYSTI_RS25350 or MYSTI_RS11390 or MYSTI_RS25355 or MYSTI_RS35050 or (MYSTI_RS28175 and MYSTI_RS11380)

15. Gly-Cys ABC transporters, EC 3.A.1.5.-
   H2O [cytosol] + ATP [cytosol] + Gly-Cys [extracellular space] -> ADP [cytosol] + Phosphate [cytosol] + H+ [cytosol] + Gly-Cys [cytosol]
   Genes: MYSTI_RS25350 or MYSTI_RS11390 or MYSTI_RS25355 or MYSTI_RS35050 or (MYSTI_RS28175 and MYSTI_RS11380)

16. oligopeptide-transporting ATPase, EC 3.6.3.23, 3.A.1.5.-
   H2O [cytosol] + ATP [cytosol] + Gly-Gln [extracellular space] -> ADP [cytosol] + Phosphate [cytosol] + H+ [cytosol] + Gly-Gln [cytosol]
   Genes: MYSTI_RS25350 or MYSTI_RS11390 or MYSTI_RS25355 or MYSTI_RS35050 or (MYSTI_RS28175 and MYSTI_RS11380)

17. Arsenate transporter
   Arsenate [cytosol] -> Arsenate [extracellular space]
   Genes: MYSTI_RS20200

18. Inorganic phosphate transporter, EC 2.A.20.-.-
   Phosphate [cytosol] + H+ [cytosol] -> Phosphate [extracellular space] + H+ [extracellular space]
   Genes: MYSTI_RS12950

19. ZN2t4
   Zn2+ [cytosol] + H+ [extracellular space] + K+ [extracellular space] <-> Zn2+ [extracellular space] + H+ [cytosol] + K+ [cytosol]
   Genes: MYSTI_RS22555 and MYSTI_RS09195

20. Gly-Try ABC transporters, EC 3.A.1.5.-
   H2O [cytosol] + ATP [cytosol] + Gly-Tyr [extracellular space] -> ADP [cytosol] + Phosphate [cytosol] + H+ [cytosol] + Gly-Tyr [cytosol]
   Genes: MYSTI_RS25350 or MYSTI_RS11390 or MYSTI_RS25355 or MYSTI_RS35050 or (MYSTI_RS28175 and MYSTI_RS11380)

21. Proton sodium antiport
   H+ [cytosol] + Na+ [extracellular space] <-> H+ [extracellular space] + Na+ [cytosol]
   Genes: MYSTI_RS19785 or (MYSTI_RS36510 and MYSTI_RS27785) or (MYSTI_RS36510 and MYSTI_RS27785)

22. cobalt transport in/out via permease (no H+)
   Co2+ [cytosol] <-> Co2+ [extracellular space]
   Genes: MYSTI_RS23125

23. L-methionine S-oxide transport via ABC system
   H2O [cytosol] + ATP [cytosol] + L-Methionine S-oxide [extracellular space] -> ADP [cytosol] + Phosphate [cytosol] + H+ [cytosol] + L-Methionine S-oxide [cytosol]
   Genes: MYSTI_RS05065 and MYSTI_RS05060

24. chlorideion transport out via diffusion
   Cl- [cytosol] <-> Cl- [extracellular space]
   Genes: MYSTI_RS00545 and MYSTI_RS28385 and MYSTI_RS34400 and MYSTI_RS40190

25. oligopeptide-transporting ATPase, EC 3.6.3.23, 3.A.1.5.-
   H2O [cytosol] + ATP [cytosol] + Ala-Leu [extracellular space] -> ADP [cytosol] + Phosphate [cytosol] + H+ [cytosol] + Ala-Leu [cytosol]
   Genes: MYSTI_RS25350 or MYSTI_RS11390 or MYSTI_RS25355 or MYSTI_RS35050 or (MYSTI_RS28175 and MYSTI_RS11380)

26. cadminum transport out via antiport
   H+ [extracellular space] + K+ [extracellular space] + Cd2+ [cytosol] <-> H+ [cytosol] + K+ [cytosol] + Cd2+ [extracellular space]
   Genes: MYSTI_RS22555 and MYSTI_RS09195

27. oligopeptide-transporting ATPase, EC 3.6.3.23
   H2O [cytosol] + ATP [cytosol] + gly-asp-L [extracellular space] -> ADP [cytosol] + Phosphate [cytosol] + H+ [cytosol] + gly-asp-L [cytosol]
   Genes: MYSTI_RS25350 or MYSTI_RS11390 or MYSTI_RS25355 or MYSTI_RS35050 or (MYSTI_RS28175 and MYSTI_RS11380)

28. Dipeptide transport via ABC system (gly-pro-L), EC 3.A.1.5.-
   H2O [cytosol] + ATP [cytosol] + gly-pro-L [extracellular space] -> ADP [cytosol] + Phosphate [cytosol] + H+ [cytosol] + gly-pro-L [cytosol]
   Genes: MYSTI_RS25350 or MYSTI_RS11390 or MYSTI_RS25355 or MYSTI_RS35050 or (MYSTI_RS28175 and MYSTI_RS11380)

29. sulfate transport in via proton symport, EC 2.A.53.-.-
   Sulfate [extracellular space] + H+ [extracellular space] <-> Sulfate [cytosol] + H+ [cytosol]
   Genes: MYSTI_RS13165

30. cytochrome-c oxidase (H+/e- = 2), EC 1.9.3.1
   0.5 O2 [cytosol] + 6 H+ [cytosol] + 2 Cytochrome c2+ [cytosol] <-> H2O [cytosol] + 4 H+ [extracellular space] + 2 Cytochrome c3+ [cytosol]
   Genes: MYSTI_RS33270 and MYSTI_RS33275 and MYSTI_RS33265

31. Gly-Leu ABC transporters, EC 3.A.1.5.-
   H2O [cytosol] + ATP [cytosol] + Gly-Leu [extracellular space] -> ADP [cytosol] + Phosphate [cytosol] + H+ [cytosol] + Gly-Leu [cytosol]
   Genes: MYSTI_RS25350 or MYSTI_RS11390 or MYSTI_RS25355 or MYSTI_RS35050 or (MYSTI_RS28175 and MYSTI_RS11380)

32. O2 transport via diffusion
   O2 [extracellular space] <-> O2 [cytosol]

33. Dipeptide transport via ABC system (gly-glu)
   H2O [cytosol] + ATP [cytosol] + gly-glu-L [extracellular space] -> ADP [cytosol] + Phosphate [cytosol] + H+ [cytosol] + gly-glu-L [cytosol]
   Genes: MYSTI_RS25350 or MYSTI_RS11390 or MYSTI_RS25355 or MYSTI_RS35050 or (MYSTI_RS28175 and MYSTI_RS11380)

34. oligopeptide-transporting ATPase, EC 3.6.3.23, 3.A.1.5.-
   H2O [cytosol] + ATP [cytosol] + Ala-Gln [extracellular space] -> ADP [cytosol] + Phosphate [cytosol] + H+ [cytosol] + Ala-Gln [cytosol]
   Genes: MYSTI_RS25350 or MYSTI_RS11390 or MYSTI_RS25355 or MYSTI_RS35050 or (MYSTI_RS28175 and MYSTI_RS11380)

35. Dipeptide transport via ABC system (met-ala), EC 3.A.1.5.-
   H2O [cytosol] + ATP [cytosol] + met-L-ala-L [extracellular space] -> ADP [cytosol] + Phosphate [cytosol] + H+ [cytosol] + met-L-ala-L [cytosol]
   Genes: MYSTI_RS25350 or MYSTI_RS11390 or MYSTI_RS25355 or MYSTI_RS35050 or (MYSTI_RS28175 and MYSTI_RS11380)

36. Dipeptide transport via ABC system (gly-asn), EC 3.A.1.5.-
   H2O [cytosol] + ATP [cytosol] + gly-asn-L [extracellular space] -> ADP [cytosol] + Phosphate [cytosol] + H+ [cytosol] + gly-asn-L [cytosol]
   Genes: MYSTI_RS25350 or MYSTI_RS11390 or MYSTI_RS25355 or MYSTI_RS35050 or (MYSTI_RS28175 and MYSTI_RS11380)

37. oligopeptide-transporting ATPase, EC 3.6.3.23, 3.A.1.5.-
   H2O [cytosol] + ATP [cytosol] + Ala-His [extracellular space] -> ADP [cytosol] + Phosphate [cytosol] + H+ [cytosol] + Ala-His [cytosol]
   Genes: MYSTI_RS25350 or MYSTI_RS11390 or MYSTI_RS25355 or MYSTI_RS35050 or (MYSTI_RS28175 and MYSTI_RS11380)

38. CO2 transporter via diffusion
   CO2 [extracellular space] <-> CO2 [cytosol]

39. transport of 4-hydroxybenzyl alcohol [extraorganism-cytosol](passive)
   4-Hydroxy-benzylalcohol [cytosol] -> 4-Hydroxy-benzylalcohol [extracellular space]

40. Copper transport via ABC system
   H2O [cytosol] + ATP [cytosol] + Cu2+ [extracellular space] -> ADP [cytosol] + Phosphate [cytosol] + Cu2+ [cytosol] + H+ [cytosol]
   Genes: MYSTI_RS05155 and MYSTI_RS12110 and MYSTI_RS39035 and MYSTI_RS04960 and MYSTI_RS33505 and MYSTI_RS39020 and MYSTI_RS31720 and MYSTI_RS24250 and MYSTI_RS30365

41. Copper-transporting ATPase, EC 3.6.3.-, 3.6.3.4, 3.A.3.-.-
   H2O [cytosol] + ATP [cytosol] + Cu2+ [cytosol] -> ADP [cytosol] + Phosphate [cytosol] + Cu2+ [extracellular space] + H+ [cytosol]
   Genes: MYSTI_RS05155 and MYSTI_RS12110 and MYSTI_RS39035 and MYSTI_RS04960 and MYSTI_RS33505 and MYSTI_RS39020 and MYSTI_RS31720 and MYSTI_RS24250 and MYSTI_RS30365

42. Mg2+-importing ATPase, EC 3.6.3.2, 7.2.2.m
   H2O [cytosol] + ATP [cytosol] + Mg [extracellular space] -> ADP [cytosol] + Phosphate [cytosol] + H+ [cytosol] + Mg [cytosol]

43. magnesium transport in/out via permease (no H+), EC 1.A.35.-.-
   Mg [cytosol] <-> Mg [extracellular space]
   Genes: MYSTI_RS23125

Genes: MYSTI_RS05065, MYSTI_RS05060, MYSTI_RS05155, MYSTI_RS12110, MYSTI_RS39035, MYSTI_RS04960, MYSTI_RS33505, MYSTI_RS39020, MYSTI_RS31720, MYSTI_RS24250, MYSTI_RS25350, MYSTI_RS11390, MYSTI_RS25355, MYSTI_RS35050, MYSTI_RS28175, MYSTI_RS11380, MYSTI_RS12950, MYSTI_RS35970, MYSTI_RS35435, MYSTI_RS35430, MYSTI_RS30365, MYSTI_RS15145, MYSTI_RS33450, MYSTI_RS37290, MYSTI_RS37285, MYSTI_RS05550, MYSTI_RS10540, MYSTI_RS12820, MYSTI_RS20200, MYSTI_RS22555, MYSTI_RS09195, MYSTI_RS19785, MYSTI_RS36510, MYSTI_RS27785, MYSTI_RS23125, MYSTI_RS00545, MYSTI_RS28385, MYSTI_RS34400, MYSTI_RS40190, MYSTI_RS13165, MYSTI_RS33270, MYSTI_RS33275, MYSTI_RS33265